AGORA2 Escherichia coli O104 H4 str Ec12 0466: Lipopolysaccharide biosynthesis
Organism: Escherichia coli O104 H4 str Ec12 0466
31 reactions and 32 genes.

reaction | equation | compartment | EC | gene rule | PMID
Glucosyltransferase IV, reversible | hydrogenphosphate + Sucrose ⇌ D-Fructose + D-Glucose 1-phosphate | cytosol | 2.4.1.- | WP_000810500.1 | -
3-deoxy-D-manno-octulosonic-acid 8-phosphate synthease, reversible | D-Arabinose 5-phosphate + Water + Phosphoenolpyruvate ⇌ 3-Deoxy-D-manno-octulosonate 8-phosphate + hydrogenphosphate | cytosol | 2.5.1.55 | AK818_RS26095 | -
3-deoxy-manno-octulosonate-8-phosphatase | Water + 3-Deoxy-D-manno-octulosonate 8-phosphate → 3-Deoxy-D-manno-2-octulosonate + hydrogenphosphate | cytosol | 3.1.3.45 | AK818_RS11800 | -
3-deoxy-manno-octulosonate cytidylyltransferase | CTP + 3-Deoxy-D-manno-2-octulosonate → CMP-3-deoxy-D-manno-octulosonate + Diphosphate | cytosol | 2.7.7.38 | (AK818_RS23840 or WP_000011590.1) or (WP_000922446.1 or AK818_RS19760 or AK818_RS00985) | -
3-deoxy-D-manno-octulosonic acid transferase | CMP-3-deoxy-D-manno-octulosonate + KDO-lipid IV(A) ⇌ CMP + proton + KDO(2)-lipid IV(A) | cytosol | 2.4.99.13 | - | -
Endotoxin Synthesis (lauroyl transferase) | Dodecanoyl-ACP (n-C12:0ACP) + KDO(2)-lipid IV(A) → acyl carrier protein + KDO(2)-lipid IV(A) with laurate | cytosol | 2.3.1.- | AK818_RS03825 or AK818_RS25370 or AK818_RS07130 or AK818_RS18285 or WP_000183365.1 | -
Endotoxin Synthesis (myristoyl transferase) | KDO(2)-lipid IV(A) with laurate + Myristoyl-ACP (n-C14:0ACP) → acyl carrier protein + KDO(2)-lipid (A) | cytosol | 2.3.1.- | - | -
heptosyltransferase I (LPS core synthesis) | ADP-L-glycero-D-manno-heptose + KDO(2)-lipid (A) → ADP + proton + heptosyl-kdo2-lipidA | cytosol | 2.4.1.- | AK818_RS14110 | -
heptosyltransferase II (LPS core synthesis) | ADP-L-glycero-D-manno-heptose + heptosyl-kdo2-lipidA → ADP + proton + heptosyl-heptosyl-kdo2-lipidA | cytosol | 2.4.1.- | AK818_RS14105 | -
LPS heptose kinase I (LPS core synthesis) | ATP + heptosyl-heptosyl-kdo2-lipidA → ADP + proton + phospho-heptosyl-heptosyl-kdo2-lipidA | cytosol | 2.7.1.166 | AK818_RS14140 | -
heptosyltransferase III (LPS core synthesis) | ADP-L-glycero-D-manno-heptose + phospho-heptosyl-heptosyl-kdo2-lipidA → ADP + proton + heptosyl-phospho-heptosyl-heptosyl-kdo2-lipidA | cytosol | 2.4.1.- | AK818_RS14150 | -
LPS heptose kinase II (LPS core synthesis) | ATP + heptosyl-phospho-heptosyl-heptosyl-kdo2-lipidA → ADP + proton + phospho-heptosyl-phospho-heptosyl-heptosyl-kdo2-lipidA | cytosol | 2.7.1.167 | AK818_RS14130 | -
3-deoxy-D-manno-octulosonic acid transferase III (LPS core biosynthesis) | CMP-3-deoxy-D-manno-octulosonate + phospho-heptosyl-phospho-heptosyl-heptosyl-kdo2-lipidA → CMP + proton + kdo-phospho-heptosyl-phospho-heptosyl-heptosyl-kdo2-lipidA | cytosol | 2.4.99.12 | - | -
rhamnosyltransferase I (LPS core biosynthesis) | dTDP-L-rhamnose + kdo-phospho-heptosyl-phospho-heptosyl-heptosyl-kdo2-lipidA → dTDP + proton + inner core oligosaccharide lipid A (E coli) | cytosol | 2.4.1.- | - | -
glucosyltransferase I (LPS core synthesis) | inner core oligosaccharide lipid A (E coli) + UDPglucose → glucosyl-inner core oligosaccharide lipid A + proton + UDP | cytosol | 2.4.1.- | AK818_RS14145 | -
galactosyltransferase I (LPS core synthesis) | glucosyl-inner core oligosaccharide lipid A + UDPglucose → galactosyl-glucosyl-inner core oligosaccharide lipid A + proton + UDP | cytosol | 2.4.1.- | - | -
glucosyltransferase II (LPS core synthesis) | galactosyl-glucosyl-inner core oligosaccharide lipid A + UDPglucose → glucosyl-galactosyl-glucosyl-inner core oligosaccharide lipid A + proton + UDP | cytosol | 2.4.1.- | AK818_RS14135 | -
glucosyltransferase III (LPS core synthesis) | glucosyl-galactosyl-glucosyl-inner core oligosaccharide lipid A + UDPglucose → glucosyl-glucosyl-galactosyl-glucosyl-inner core oligosaccharide lipid A + proton + UDP | cytosol | 2.4.1.- | - | -
heptosyltransferase IV (LPS core synthesis) | ADP-L-glycero-D-manno-heptose + glucosyl-glucosyl-galactosyl-glucosyl-inner core oligosaccharide lipid A → ADP + core oligosaccharide lipid A + proton | cytosol | 2.4.1.56 | AK818_RS14120 | -
3-deoxy-D-manno-octulosonic acid transferase | CMP-3-deoxy-D-manno-octulosonate + 2,3,23-Tetrakis(beta-hydroxymyristoyl)-D-glucosaminyl-1,6-beta-D-glucosamine 1,4-bisphosphate → CMP + proton + KDO-lipid IV(A) | cytosol | 2.4.99.12 | - | -
sedoheptulose 7-phosphate isomerase (reversible) | Sedoheptulose 7-phosphate ⇌ D-Glycero-D-manno-heptose 7-phosphate | cytosol | 5.3.1.- | - | -
D-glycero-D-manno-heptose 7-phosphate kinase | ATP + D-Glycero-D-manno-heptose 7-phosphate → ADP + D-Glycero-D-manno-heptose 1,7-bisphosphate + proton | cytosol | 2.7.1.167, 2.7.7.70 | - | -
D-glycero-D-manno-heptose 1,7-bisphosphate phosphatase | D-Glycero-D-manno-heptose 1,7-bisphosphate + Water → D-Glycero-D-manno-heptose 1-phosphate + hydrogenphosphate | cytosol | 3.1.3.82, 3.1.3.83 | AK818_RS19900 or WP_001299673.1 | -
D-glycero-D-manno-hepose 1-phosphate adenyltransferase | ATP + D-Glycero-D-manno-heptose 1-phosphate + proton → ADP-D-glycero-D-manno-heptose + Diphosphate | cytosol | 2.7.1.167, 2.7.7.70 | - | -
ADP-D-glycero-D-manno-heptose epimerase | ADP-D-glycero-D-manno-heptose → ADP-L-glycero-D-manno-heptose | cytosol | 5.1.3.20 | AK818_RS14100 | -
dTDP-4-dehydrorhamnose reductase, reversible | dTDP-4-dehydro-6-deoxy-L-mannose(2-) + proton + Nicotinamide adenine dinucleotide phosphate - reduced ⇌ dTDP-L-rhamnose + Nicotinamide adenine dinucleotide phosphate | cytosol | 1.1.1.133 | - | -
UDP-3-O-acetylglucosamine deacetylase | Water + UDP-3-O-(3-hydroxytetradecanoyl)-N-acetylglucosamine → Acetate + UDP-3-O-(3-hydroxytetradecanoyl)-D-glucosamine | cytosol | 3.5.1.108 | AK818_RS19370 or WP_000595482.1 | -
UDP-3-O-(3-hydroxymyristoyl)glucosamine acyltransferase | (R)-3-Hydroxytetradecanoyl-[acyl-carrier protein] + UDP-3-O-(3-hydroxytetradecanoyl)-D-glucosamine → acyl carrier protein + proton + UDP-2,3-bis(3-hydroxytetradecanoyl)glucosamine | cytosol | 2.3.1.191 | AK818_RS19780 | -
Lipid A disaccaride synthase | 2,3-Bis(3-hydroxytetradecanoyl)-beta-D-glucosaminyl 1-phosphate + UDP-2,3-bis(3-hydroxytetradecanoyl)glucosamine → proton + Lipid A Disaccharide + UDP | cytosol | 2.4.1.182 | AK818_RS19795 or WP_000139667.1 | -
Tetraacyldisaccharide 4kinase | ATP + Lipid A Disaccharide → ADP + proton + 2,3,23-Tetrakis(beta-hydroxymyristoyl)-D-glucosaminyl-1,6-beta-D-glucosamine 1,4-bisphosphate | cytosol | 2.7.1.130 | WP_000570540.1 or AK818_RS23825 | -
UDP-sugar hydrolase | Water + UDP-2,3-bis(3-hydroxytetradecanoyl)glucosamine → 2 proton + 2,3-Bis(3-hydroxytetradecanoyl)-beta-D-glucosaminyl 1-phosphate + UMP | cytosol | 3.6.1.45 | AK818_RS21630 | -